Alanine and aspartate metabolism in Staphylococcus epidermidis ERR2221338
Subsystem of AGORA2 Staphylococcus epidermidis ERR2221338, a genome-scale metabolic model of Staphylococcus epidermidis ERR2221338, version 2.01. It holds 8 reactions and 6 genes.

reaction | equation | compartment | EC | gene rule | PMID
ALAD_R: Alanine dehydrogenase (EC 1.4.1.1) | L-alanine + H2O + NAD+ <-> H+ + NADH + Ammonium + Pyruvate | cytosol | 1.4.1.1 | ERR2221338.contigs.RAST.CDS.2477 | -
ALAR: Alanine Racemase | L-alanine <-> D-alanine | cytosol | 5.1.1.1 | ERR2221338.contigs.RAST.CDS.395 | -
ALAALA: D-alanine--D-alanine ligase (EC 6.3.2.4) | 2 D-alanine + ATP -> ADP + D-Alanyl-D-alanine + H+ + phosphate | cytosol | 6.3.2.4 | - | -
ARGSL: Argininosuccinate Lyase | N(omega)-(L-Arginino)succinate <-> L-arginine + Fumarate | cytosol | 4.3.2.1 | ERR2221338.contigs.RAST.CDS.527 | -
ARGSS: Argininosuccinate Synthase | L-aspartate + ATP + L-citrulline -> AMP + N(omega)-(L-Arginino)succinate + H+ + Diphosphate | cytosol | 6.3.4.5 | ERR2221338.contigs.RAST.CDS.528 | -
ASNS1: Asparagine Synthase (Glutamine-Hydrolysing) | L-aspartate + ATP + L-glutamine + H2O -> AMP + L-asparagine + L-glutamate + H+ + Diphosphate | cytosol | 6.3.5.4 | - | -
r0127: L-Asparagine Amidohydrolase / Cyanoamino Acid Metabolism / Nitrogen Metabolism Ec:3.5.1.1 Ec:3.5.1.38 | L-asparagine + H2O -> L-aspartate + Ammonium | cytosol | 3.5.1.38 | ERR2221338.contigs.RAST.CDS.2266 | -
ASPTA: Aspartate Transaminase | 2-Oxoglutarate + L-aspartate <-> L-glutamate + Oxaloacetate | cytosol | 2.6.1.1 | ERR2221338.contigs.RAST.CDS.74 | -

Genes: ERR2221338.contigs.RAST.CDS.2477, ERR2221338.contigs.RAST.CDS.395, ERR2221338.contigs.RAST.CDS.527, ERR2221338.contigs.RAST.CDS.528, ERR2221338.contigs.RAST.CDS.74, ERR2221338.contigs.RAST.CDS.2266